Glycine, serine and threonine metabolism - Pseudomonas chlororaphis PCL1606
KEGG pathway pcz00260
Organism: Pseudomonas chlororaphis PCL1606 (Prokaryotes > Bacteria > other Gammaproteobacteria > Pseudomonas)
Genes are placed on KEGG's reference pathway by orthology. The organism may not use every step.
Only part of this genome's gene assignments is listed here.
Class: Metabolism > Amino acid metabolism

[Betaine degradation, bacteria, betaine => pyruvate (module M00975, complete in this genome)]
1) Betaine => N,N-Dimethylglycine. Betaine + NADH + H+ + Oxygen <=> N,N-Dimethylglycine + NAD+ + Formaldehyde + H2O (R13016, EC 1.14.13.251). Catalysed by glycine betaine monooxygenase A: PCL1606_05220; glycine betaine monooxygenase B: PCL1606_05240.
2) N,N-Dimethylglycine => Sarcosine. N,N-Dimethylglycine + 2 Oxidized ferredoxin + H2O <=> Sarcosine + Formaldehyde + 2 Reduced ferredoxin + 2 H+ (R13028, EC 1.5.7.3). Catalysed by N,N-dimethylglycine/sarcosine dehydrogenase: PCL1606_05170.
3) Sarcosine => Glycine. Sarcosine + H2O + Oxygen <=> Glycine + Formaldehyde + Hydrogen peroxide (R00610, EC 1.5.3.1). Catalysed by sarcosine oxidase: PCL1606_38280; sarcosine oxidase, subunit alpha: PCL1606_05350; sarcosine oxidase, subunit beta: PCL1606_05330; sarcosine oxidase, subunit delta: PCL1606_05340; sarcosine oxidase, subunit gamma: PCL1606_05360. Alternatively: Sarcosine + Tetrahydrofolate + Oxygen <=> Glycine + 5,10-Methylenetetrahydrofolate + Hydrogen peroxide (R12967, EC 1.5.3.24). Catalysed by sarcosine oxidase, subunit alpha: PCL1606_05350; sarcosine oxidase, subunit beta: PCL1606_05330; sarcosine oxidase, subunit delta: PCL1606_05340; sarcosine oxidase, subunit gamma: PCL1606_05360. Alternatively: Sarcosine + 2 Oxidized ferredoxin + H2O <=> Glycine + Formaldehyde + 2 Reduced ferredoxin + 2 H+ (R13029, EC 1.5.7.3). Catalysed by N,N-dimethylglycine/sarcosine dehydrogenase: PCL1606_05170.
4) Glycine <=> L-Serine. 5,10-Methylenetetrahydrofolate + Glycine + H2O <=> Tetrahydrofolate + L-Serine (R00945, EC 2.1.2.1). Catalysed by glycine hydroxymethyltransferase: PCL1606_05320, PCL1606_09140.
5) L-Serine => Pyruvate. L-Serine <=> Pyruvate + Ammonia (R00220, EC 4.3.1.17, 4.3.1.19). Catalysed by L-serine dehydratase: PCL1606_04530, PCL1606_15370, PCL1606_51120; threonine dehydratase: PCL1606_03120, PCL1606_31200; L-serine/L-threonine ammonia-lyase: PCL1606_34050.

[Threonine biosynthesis, aspartate => homoserine => threonine (module M00018, complete in this genome)]
1) L-Aspartate => 4-Phospho-L-aspartate. ATP + L-Aspartate <=> ADP + 4-Phospho-L-aspartate (R00480, EC 2.7.2.4). Catalysed by aspartate kinase: PCL1606_16770.
2) 4-Phospho-L-aspartate => L-Aspartate 4-semialdehyde. L-Aspartate 4-semialdehyde + Orthophosphate + NADP+ <=> 4-Phospho-L-aspartate + NADPH + H+ (R02291, EC 1.2.1.11). Catalysed by aspartate-semialdehyde dehydrogenase: PCL1606_39860.
3) L-Aspartate 4-semialdehyde <=> L-Homoserine. L-Homoserine + NAD+ <=> L-Aspartate 4-semialdehyde + NADH + H+ (R01773, EC 1.1.1.3). Catalysed by homoserine dehydrogenase: PCL1606_49970. Alternatively: L-Homoserine + NADP+ <=> L-Aspartate 4-semialdehyde + NADPH + H+ (R01775, EC 1.1.1.3). Catalysed by homoserine dehydrogenase: PCL1606_49970.
4) L-Homoserine => O-Phospho-L-homoserine. ATP + L-Homoserine <=> ADP + O-Phospho-L-homoserine (R01771, EC 2.7.1.39). Catalysed by phosphoserine / homoserine phosphotransferase: PCL1606_41840; homoserine kinase type II: PCL1606_59990.
5) O-Phospho-L-homoserine => L-Threonine. O-Phospho-L-homoserine + H2O <=> L-Threonine + Orthophosphate (R01466, EC 4.2.3.1). Catalysed by threonine synthase: PCL1606_49960.

[Serine biosynthesis, glycerate-3P => serine (module M00020, complete in this genome)]
1) 3-Phospho-D-glycerate <=> 3-Phosphonooxypyruvate. 3-Phospho-D-glycerate + NAD+ <=> 3-Phosphonooxypyruvate + NADH + H+ (R01513, EC 1.1.1.95). Catalysed by D-3-phosphoglycerate dehydrogenase / 2-oxoglutarate reductase: PCL1606_03040.
2) 3-Phosphonooxypyruvate <=> O-Phospho-L-serine. O-Phospho-L-serine + 2-Oxoglutarate <=> 3-Phosphonooxypyruvate + L-Glutamate (R04173, EC 2.6.1.52). Catalysed by phosphoserine aminotransferase: PCL1606_18600.
3) O-Phospho-L-serine => L-Serine. O-Phospho-L-serine + H2O <=> L-Serine + Orthophosphate (R00582, EC 3.1.3.3). Catalysed by phosphoserine phosphatase: PCL1606_55390; phosphoserine / homoserine phosphotransferase: PCL1606_41840.

[Betaine biosynthesis, choline => betaine (module M00555, complete in this genome)]
1) Choline => Betaine aldehyde. Choline + Acceptor <=> Betaine aldehyde + Reduced acceptor (R01025, EC 1.1.99.1). Catalysed by choline dehydrogenase: PCL1606_04440.
2) Betaine aldehyde => Betaine. Betaine aldehyde + NAD+ + H2O <=> Betaine + NADH + 2 H+ (R02565, EC 1.2.1.8). Catalysed by betaine-aldehyde dehydrogenase: PCL1606_04450, PCL1606_07830, PCL1606_14440. Alternatively: Betaine aldehyde + NADP+ + H2O <=> Betaine + NADPH + 2 H+ (R02566, EC 1.2.1.8). Catalysed by betaine-aldehyde dehydrogenase: PCL1606_04450, PCL1606_07830, PCL1606_14440.

[Glycine cleavage system (module M00621, complete in this genome)]
1) Glycine + Lipoylprotein <=> [Protein]-S8-aminomethyldihydrolipoyllysine + CO2 (R03425, EC 1.4.4.2). Catalysed by glycine cleavage system P protein (glycine dehydrogenase): PCL1606_02670, PCL1606_15380.
2) [Protein]-S8-aminomethyldihydrolipoyllysine + Tetrahydrofolate <=> Dihydrolipoylprotein + 5,10-Methylenetetrahydrofolate + Ammonia (R04125, EC 2.1.2.10). Catalysed by glycine cleavage system T protein (aminomethyltransferase): PCL1606_02640, PCL1606_15360.
3) Dihydrolipoylprotein => Lipoylprotein. Dihydrolipoylprotein + NAD+ <=> Lipoylprotein + NADH + H+ (R03815, EC 1.8.1.4). Catalysed by dihydrolipoyl dehydrogenase: PCL1606_00200, PCL1606_36770, PCL1606_43770.
4) From the substrate of step 2: Glycine + Tetrahydrofolate => Ammonia + 5,10-Methylenetetrahydrofolate. Glycine + Tetrahydrofolate + NAD+ <=> 5,10-Methylenetetrahydrofolate + Ammonia + CO2 + NADH + H+ (R01221, EC 1.4.1.27). Catalysed by glycine cleavage system P protein (glycine dehydrogenase): PCL1606_02670, PCL1606_15380; dihydrolipoyl dehydrogenase: PCL1606_00200, PCL1606_36770, PCL1606_43770; glycine cleavage system T protein (aminomethyltransferase): PCL1606_02640, PCL1606_15360; glycine cleavage system H protein: PCL1606_02650.

[Cysteine biosynthesis, homocysteine + serine => cysteine (module M00338, complete in this genome)]
1) L-Serine + L-Homocysteine => L-Cystathionine. L-Serine + L-Homocysteine <=> L-Cystathionine + H2O (R01290, EC 4.2.1.22). Catalysed by cystathionine beta-synthase: PCL1606_43650.
2) L-Cystathionine <=> L-Cysteine. L-Cystathionine + H2O <=> L-Cysteine + Ammonia + 2-Oxobutanoate (R01001, EC 4.4.1.1). Catalysed by cystathionine gamma-lyase: PCL1606_43660.

[Further reactions]
  L-Aspartate 4-semialdehyde => L-2,4-Diaminobutanoate. L-Glutamate + L-Aspartate 4-semialdehyde <=> 2-Oxoglutarate + L-2,4-Diaminobutanoate (R06977, EC 2.6.1.76). Catalysed by diaminobutyrate-2-oxoglutarate transaminase: PCL1606_19860, PCL1606_28820.
  L-Threonine <=> Glycine. L-Threonine <=> Glycine + Acetaldehyde (R00751, EC 4.1.2.48). Catalysed by threonine aldolase: PCL1606_05290, PCL1606_16750.
  Aminoacetone => Methylglyoxal. Aminoacetone + H2O + Oxygen <=> Methylglyoxal + Ammonia + Hydrogen peroxide (R02529, EC 1.4.3.4). Catalysed by monoamine oxidase: PCL1606_25450.
  Glycine => Guanidinoacetate. L-Arginine + Glycine <=> L-Ornithine + Guanidinoacetate (R00565, EC 2.1.4.1). Catalysed by glycine amidinotransferase: PCL1606_44000.
  Glycine <=> L-Allothreonine. L-Allothreonine <=> Glycine + Acetaldehyde (R06171, EC 4.1.2.48). Catalysed by threonine aldolase: PCL1606_05290, PCL1606_16750.
  L-Threonine => 2-Oxobutanoate. L-Threonine <=> 2-Oxobutanoate + Ammonia (R00996, EC 4.3.1.19). Catalysed by threonine dehydratase: PCL1606_03120, PCL1606_31200; L-serine/L-threonine ammonia-lyase: PCL1606_34050.
  L-Serine <=> D-Serine (R00589, EC 5.1.1.10). Catalysed by amino-acid racemase: PCL1606_32690.
  D-Serine <=> Pyruvate. D-Serine <=> Pyruvate + Ammonia (R00221, EC 4.3.1.18). Catalysed by D-serine dehydratase: PCL1606_25010, PCL1606_37800.
  L-Serine => L-Cysteine. L-Serine + Hydrogen sulfide <=> L-Cysteine + H2O (R00891, EC 4.2.1.22). Catalysed by cystathionine beta-synthase: PCL1606_43650.
  L-Serine => Phosphatidylserine. CDP-diacylglycerol + L-Serine <=> CMP + Phosphatidylserine (R01800, EC 2.7.8.8). Catalysed by CDP-diacylglycerol---serine O-phosphatidyltransferase: PCL1606_27420; CDP-diacylglycerol---serine O-phosphatidyltransferase: PCL1606_10190.
  L-Serine => L-Tryptophan. L-Serine + Indoleglycerol phosphate <=> L-Tryptophan + D-Glyceraldehyde 3-phosphate + H2O (R02722, EC 4.2.1.20). Catalysed by tryptophan synthase alpha chain: PCL1606_60430; tryptophan synthase beta chain: PCL1606_60420.
  D-Glycerate <=> Hydroxypyruvate. D-Glycerate + NAD+ <=> Hydroxypyruvate + NADH + H+ (R01388, EC 1.1.1.29, 1.1.1.81). Catalysed by glycerate dehydrogenase: PCL1606_11490; glyoxylate/hydroxypyruvate/2-ketogluconate reductase: PCL1606_51000; glyoxylate/hydroxypyruvate reductase: PCL1606_20250.
  D-Glycerate <=> Hydroxypyruvate. D-Glycerate + NADP+ <=> Hydroxypyruvate + NADPH + H+ (R01392, EC 1.1.1.79, 1.1.1.81). Catalysed by glyoxylate/hydroxypyruvate/2-ketogluconate reductase: PCL1606_51000; glyoxylate/hydroxypyruvate reductase: PCL1606_20250.
  D-Glycerate => 2-Phospho-D-glycerate. D-Glycerate + ATP <=> 2-Phospho-D-glycerate + ADP (R08572, EC 2.7.1.165). Catalysed by glycerate 2-kinase: PCL1606_26950; glycerate 2-kinase: PCL1606_44100.
  2-Phospho-D-glycerate <=> 3-Phospho-D-glycerate (R01518, EC 5.4.2.12). Catalysed by 2,3-bisphosphoglycerate-independent phosphoglycerate mutase: PCL1606_57210.

[Modules complete in this genome]
  Serine biosynthesis, glycerate-3P => serine (M00020)
  Cysteine biosynthesis, homocysteine + serine => cysteine (M00338)
  Threonine biosynthesis, aspartate => homoserine => threonine (M00018)
  Betaine biosynthesis, choline => betaine (M00555)
  Glycine cleavage system (M00621)
  Betaine degradation, bacteria, betaine => pyruvate (M00975)
